Diaphorobacter-nitroreducens (paromita98/RECONSTRUCTION-OF-GENOME-SCALE-METABOLIC-MODEL): thiamine diphosphate biosynthesis II (Bacillus)
Organism: Diaphorobacter nitroreducens
3 reactions.

- 4-Methyl-5--2-phosphoethyl-thiazole + 4-Amino-2-methyl-5-diphosphomethylpyrimidine → PPi + Thiamine phosphate in the cytosol. 2-methyl-4-amino-5-hydroxymethylpyrimidine-diphosphate:4-methyl-5-(2-phosphoethyl)-thiazole 2-methyl-4-aminopyridine-5-methenyltransferase (EC 2.5.1.3), no gene assigned. KEGG R03223; MetaNetX MNXR104908.
- H+ + ATP + Thiamine phosphate → TPP + ADP in the cytosol. ATP:thiamin-phosphate phosphotransferase (EC 2.7.4.16), no gene assigned. KEGG R00617; MetaNetX MNXR104907.
- H+ + 4-Amino-2-methyl-5-diphosphomethylpyrimidine + 2-(2-Carboxy-4-methylthiazol-5-yl)ethyl phosphate → PPi + CO2 + Thiamine phosphate in the cytosol. thiamine-phosphate diphosphorylase (EC 2.5.1.3), no gene assigned.